A KEGG organism pathway
Organism: Cronobacter sakazakii Sp291 (Prokaryotes > Bacteria > Enterobacteria > Cronobacter)
Genes are placed on KEGG's reference pathway by orthology. The organism may not use every step.

## Reactions
* UDP-N-acetyl-alpha-D-glucosamine => UDP-N-acetyl-3-(1-carboxyvinyl)-D-glucosamine. Phosphoenolpyruvate + UDP-N-acetyl-alpha-D-glucosamine <=> UDP-N-acetyl-3-(1-carboxyvinyl)-D-glucosamine + Orthophosphate (R00660, EC 2.5.1.7). Catalysed by UDP-N-acetylglucosamine 1-carboxyvinyltransferase: CSSP291_16630.
* UDP-N-acetyl-3-(1-carboxyvinyl)-D-glucosamine => UDP-N-acetylmuramate. UDP-N-acetylmuramate + NAD+ <=> UDP-N-acetyl-3-(1-carboxyvinyl)-D-glucosamine + NADH + H+ (R03191, EC 1.3.1.98). Catalysed by UDP-N-acetylmuramate dehydrogenase: murB (CSSP291_17165).
* UDP-N-acetylmuramate => UDP-N-acetylmuramoyl-L-alanine. ATP + UDP-N-acetylmuramate + L-Alanine <=> ADP + Orthophosphate + UDP-N-acetylmuramoyl-L-alanine (R03193, EC 6.3.2.8). Catalysed by UDP-N-acetylmuramate--alanine ligase: murC (CSSP291_15030).
* UDP-N-acetylmuramoyl-L-alanine => UDP-N-acetylmuramoyl-L-alanyl-D-glutamate. ATP + UDP-N-acetylmuramoyl-L-alanine + D-Glutamate <=> ADP + Orthophosphate + UDP-N-acetylmuramoyl-L-alanyl-D-glutamate (R02783, EC 6.3.2.9). Catalysed by UDP-N-acetylmuramoylalanine--D-glutamate ligase: murD (CSSP291_15045).
* UDP-N-acetylmuramoyl-L-alanyl-gamma-D-glutamyl-L-lysine + D-Alanyl-D-alanine => UDPMurNAc(oyl-L-Ala-D-gamma-Glu-L-Lys-D-Ala-D-Ala). ATP + UDP-N-acetylmuramoyl-L-alanyl-gamma-D-glutamyl-L-lysine + D-Alanyl-D-alanine <=> ADP + Orthophosphate + UDPMurNAc(oyl-L-Ala-D-gamma-Glu-L-Lys-D-Ala-D-Ala) (R04573, EC 6.3.2.10). Catalysed by UDP-N-acetylmuramoyl-tripeptide--D-alanyl-D-alanine ligase: murF (CSSP291_15055).
* UDPMurNAc(oyl-L-Ala-D-gamma-Glu-L-Lys-D-Ala-D-Ala) + di-trans,poly-cis-Undecaprenyl phosphate => MurAc(oyl-L-Ala-D-gamma-Glu-L-Lys-D-Ala-D-Ala)-diphospho-undecaprenol. UDPMurNAc(oyl-L-Ala-D-gamma-Glu-L-Lys-D-Ala-D-Ala) + di-trans,poly-cis-Undecaprenyl phosphate <=> UMP + MurAc(oyl-L-Ala-D-gamma-Glu-L-Lys-D-Ala-D-Ala)-diphospho-undecaprenol (R05629, EC 2.7.8.13). Catalysed by phospho-N-acetylmuramoyl-pentapeptide-transferase: mraY (CSSP291_15050).
* MurAc(oyl-L-Ala-D-gamma-Glu-L-Lys-D-Ala-D-Ala)-diphospho-undecaprenol => Undecaprenyl-diphospho-N-acetylmuramoyl-(N-acetylglucosamine)-L-alanyl-gamma-D-glutamyl-L-lysyl-D-alanyl-D-alanine. MurAc(oyl-L-Ala-D-gamma-Glu-L-Lys-D-Ala-D-Ala)-diphospho-undecaprenol + UDP-N-acetyl-alpha-D-glucosamine <=> Undecaprenyl-diphospho-N-acetylmuramoyl-(N-acetylglucosamine)-L-alanyl-gamma-D-glutamyl-L-lysyl-D-alanyl-D-alanine + UDP (R05662, EC 2.4.1.227). Catalysed by UDP-N-acetylglucosamine--N-acetylmuramyl-(pentapeptide) pyrophosphoryl-undecaprenol N-acetylglucosamine transferase: murG (CSSP291_15035).
* UDP-N-acetylmuramoyl-L-alanyl-D-glutamate => UDP-N-acetylmuramoyl-L-alanyl-gamma-D-glutamyl-meso-2,6-diaminopimelate. ATP + UDP-N-acetylmuramoyl-L-alanyl-D-glutamate + meso-2,6-Diaminoheptanedioate <=> ADP + Orthophosphate + UDP-N-acetylmuramoyl-L-alanyl-gamma-D-glutamyl-meso-2,6-diaminopimelate (R02788, EC 6.3.2.13). Catalysed by UDP-N-acetylmuramoyl-L-alanyl-D-glutamate--2,6-diaminopimelate ligase: murE (CSSP291_15060).
* UDP-N-acetylmuramoyl-L-alanyl-gamma-D-glutamyl-meso-2,6-diaminopimelate + D-Alanyl-D-alanine => UDP-N-acetylmuramoyl-L-alanyl-D-glutamyl-6-carboxy-L-lysyl-D-alanyl-D-alanine. ATP + UDP-N-acetylmuramoyl-L-alanyl-gamma-D-glutamyl-meso-2,6-diaminopimelate + D-Alanyl-D-alanine <=> ADP + Orthophosphate + UDP-N-acetylmuramoyl-L-alanyl-D-glutamyl-6-carboxy-L-lysyl-D-alanyl-D-alanine (R04617, EC 6.3.2.10). Catalysed by UDP-N-acetylmuramoyl-tripeptide--D-alanyl-D-alanine ligase: murF.
* UDP-N-acetylmuramoyl-L-alanyl-D-glutamyl-6-carboxy-L-lysyl-D-alanyl-D-alanine + di-trans,poly-cis-Undecaprenyl phosphate => Undecaprenyl-diphospho-N-acetylmuramoyl-L-alanyl-D-glutamyl-meso-2,6-diaminopimeloyl-D-alanyl-D-alanine. UDP-N-acetylmuramoyl-L-alanyl-D-glutamyl-6-carboxy-L-lysyl-D-alanyl-D-alanine + di-trans,poly-cis-Undecaprenyl phosphate <=> UMP + Undecaprenyl-diphospho-N-acetylmuramoyl-L-alanyl-D-glutamyl-meso-2,6-diaminopimeloyl-D-alanyl-D-alanine (R05630, EC 2.7.8.13). Catalysed by phospho-N-acetylmuramoyl-pentapeptide-transferase: mraY.
* Undecaprenyl-diphospho-N-acetylmuramoyl-L-alanyl-D-glutamyl-meso-2,6-diaminopimeloyl-D-alanyl-D-alanine => Undecaprenyl-diphospho-N-acetylmuramoyl-(N-acetylglucosamine)-L-alanyl-D-glutamyl-meso-2,6-diaminopimeloyl-D-alanyl-D-alanine. Undecaprenyl-diphospho-N-acetylmuramoyl-L-alanyl-D-glutamyl-meso-2,6-diaminopimeloyl-D-alanyl-D-alanine + UDP-N-acetyl-alpha-D-glucosamine <=> Undecaprenyl-diphospho-N-acetylmuramoyl-(N-acetylglucosamine)-L-alanyl-D-glutamyl-meso-2,6-diaminopimeloyl-D-alanyl-D-alanine + UDP (R05032, EC 2.4.1.227). Catalysed by UDP-N-acetylglucosamine--N-acetylmuramyl-(pentapeptide) pyrophosphoryl-undecaprenol N-acetylglucosamine transferase: murG.
* UDP-N-acetyl-3-(1-carboxyvinyl)-D-glucosamine => UDP-N-acetylmuramate. UDP-N-acetylmuramate + NADP+ <=> UDP-N-acetyl-3-(1-carboxyvinyl)-D-glucosamine + NADPH + H+ (R03192, EC 1.3.1.98). Catalysed by UDP-N-acetylmuramate dehydrogenase: murB.
* D-Alanine <=> D-Alanyl-D-alanine. ATP + 2 D-Alanine <=> ADP + Orthophosphate + D-Alanyl-D-alanine (R01150, EC 6.3.2.4). Catalysed by D-alanine-D-alanine ligase: ddl (CSSP291_15025), ddl (CSSP291_13920).
* trans,trans-Farnesyl diphosphate => di-trans,poly-cis-Undecaprenyl diphosphate. trans,trans-Farnesyl diphosphate + 8 Isopentenyl diphosphate <=> di-trans,poly-cis-Undecaprenyl diphosphate + 8 Diphosphate (R06447, EC 2.5.1.31). Catalysed by undecaprenyl diphosphate synthase: CSSP291_14655.
* di-trans,poly-cis-Undecaprenyl diphosphate => di-trans,poly-cis-Undecaprenyl phosphate. di-trans,poly-cis-Undecaprenyl diphosphate + H2O <=> di-trans,poly-cis-Undecaprenyl phosphate + Orthophosphate (R05627, EC 3.6.1.27). Catalysed by undecaprenyl-diphosphatase: CSSP291_01860; undecaprenyl-diphosphatase: CSSP291_11665.

## Other genes on the map
* mtgA (CSSP291_16720): monofunctional biosynthetic peptidoglycan transglycosylase [K03814; EC 2.4.99.28]
* mrcA (CSSP291_20010): penicillin-binding protein 1a [K05366; EC 2.4.99.28, 3.4.16.4]
* mrcB (CSSP291_14765): bifunctional glycosyl transferase/transpeptidase [K05365; EC 2.4.99.28, 3.4.16.4]
* CSSP291_03635: penicillin-binding protein 1C [K05367; EC 2.4.99.28]
* CSSP291_12695: penicillin-binding protein 2 [K05515; EC 3.4.16.4]
* CSSP291_15065: peptidoglycan synthase FtsI [K03587; EC 3.4.16.4]
* dacD (CSSP291_05745): D-alanyl-D-alanine carboxypeptidase [K07258; EC 3.4.16.4]
* CSSP291_11675: D-alanyl-D-alanine carboxypeptidase fraction C [K07258; EC 3.4.16.4]
* CSSP291_12710: D-alanyl-D-alanine carboxypeptidase fraction A [K07258; EC 3.4.16.4]
* CSSP291_16585: D-alanyl-D-alanine carboxypeptidase/endopeptidase [K07259; EC 3.4.16.4, 3.4.21.-]

The pathway described above: Peptidoglycan biosynthesis - Cronobacter sakazakii Sp291
KEGG pathway csz00550
Class: Metabolism > Glycan biosynthesis and metabolism
